Glycosylphosphatidylinositol (GPI)-anchor biosynthesis in Yarrowia lipolytica
Subsystem of Genome-scale model of Yarrowia lipolytica W29 (yhong075-sketch/iyali26_gem), a genome-scale metabolic model of Yarrowia lipolytica. It holds 9 reactions and 9 genes.

1. phosphatidylinositol N-acetylglucosaminyltransferase, GPI-anchor assembly, step 1 (R_GPIGNT), EC 2.4.1.198
   UDP-N-acetyl-alpha-D-glucosamine [cytoplasm] + 1-phosphatidyl-1D-myo-inositol [endosomal membrane] + 2 H+_p+1 [cytoplasm] -> UDP [cytoplasm] + 6-(N-acetyl-alpha-D-glucosaminyl)-1-phosphatidyl-1D-myo-inositol [endoplasmic reticulum]

2. GPI-anchor assembly, step 2 (R371), EC 3.5.1.89
   H2O + 6-(N-acetyl-alpha-D-glucosaminyl)-1-phosphatidyl-1D-myo-inositol <-> H+_p+1 + 6-(alpha-D-glucosaminyl)-1-phosphatidyl-1D-myo-inositol + acetate  (endoplasmic reticulum)
   Genes: YALI1_E25932g [YALI1E25932g]

3. acylation of GPI inositol at 2 position, GPI-anchor assembly, step 3 (R113), EC 2.3.-.-
   6-(alpha-D-glucosaminyl)-1-phosphatidyl-1D-myo-inositol + palmitoyl-CoA <-> 6-(alpha-D-glucosaminyl)-O-acyl-1-phosphatidyl-1D-myo-inositol + coenzyme A  (endoplasmic reticulum)
   Genes: COBRAProtein101 [YALI1C32810g]

4. GPI-anchor assembly, step 5 (R372)
   6-(alpha-D-glucosaminyl)-O-acyl-1-phosphatidyl-1D-myo-inositol + dolichyl D-mannosyl phosphate <-> dolichyl phosphate + 6-O-[alpha-D-mannosyl-(1-4)-alpha-D-glucosaminyl]-O-acyl-1-phosphatidyl-1D-myo-inositol  (endoplasmic reticulum)
   Genes: COBRAProtein399 [YALI1A21970g] and COBRAProtein400 [YALI1E20666g]

5. GPI-anchor assembly, step 7 (R374), EC 2.4.1.-
   dolichyl D-mannosyl phosphate + 6-O-{2-O-[(2-aminoethyl)phosphoryl]-alpha-D-mannosyl-(1-4)-alpha-D-glucosaminyl}-O-acyl-1-phosphatidyl-1D-myo-inositol <-> dolichyl phosphate + 6-O-{alpha-D-mannosyl-(1-6)-2-O-[(2-aminoethyl)phosphoryl]-alpha-D-mannosyl-(1-4)-alpha-D-glucosaminyl}-O-acyl-1-phosphatidyl-1D-myo-inositol  (endoplasmic reticulum)
   Genes: COBRAProtein402 [YALI1F15403g]

6. GPI-anchor assembly, step 8 (R375), EC 2.4.1.-
   dolichyl D-mannosyl phosphate + 6-O-{alpha-D-mannosyl-(1-6)-2-O-[(2-aminoethyl)phosphoryl]-alpha-D-mannosyl-(1-4)-alpha-D-glucosaminyl}-O-acyl-1-phosphatidyl-1D-myo-inositol <-> 6-O-{alpha-D-mannosyl-(1-2)-alpha-D-mannosyl-(1-6)-2-O-[(2-aminoethyl)phosphoryl]-alpha-D-mannosyl-(1-4)-alpha-D-glucosaminyl}-O-acyl-1-phosphatidyl-1D-myo-inositol + dolichyl phosphate  (endoplasmic reticulum)
   Genes: COBRAProtein403 [YALI1D05270g]

7. GPI-anchor assembly, step 9 (R376)
   phosphatidylethanolamine + 6-O-{alpha-D-mannosyl-(1-2)-alpha-D-mannosyl-(1-6)-2-O-[(2-aminoethyl)phosphoryl]-alpha-D-mannosyl-(1-4)-alpha-D-glucosaminyl}-O-acyl-1-phosphatidyl-1D-myo-inositol <-> 6-[6-(2-aminoethylphosphoryl)-alpha-mannosyl-(1-6)-2-(2-aminoethylphosphoryl)-alpha-mannosyl-(1-6)-alpha-2-(2-aminoethylphosphoryl)mannosyl-(1-4)-alpha-glucosaminyl]-O-acyl-1-phosphatidyl-1D-myo-inositol + diglyceride  (endoplasmic reticulum)
   Genes: COBRAProtein404 [YALI1E04744g] or COBRAProtein405 [YALI1E14925g]

8. GPI-anchor assembly, step 6 (R373), EC 2.-.-.-
   6-O-[alpha-D-mannosyl-(1-4)-alpha-D-glucosaminyl]-O-acyl-1-phosphatidyl-1D-myo-inositol + phosphatidylethanolamine <-> 6-O-{2-O-[(2-aminoethyl)phosphoryl]-alpha-D-mannosyl-(1-4)-alpha-D-glucosaminyl}-O-acyl-1-phosphatidyl-1D-myo-inositol + diglyceride  (endoplasmic reticulum)
   Genes: COBRAProtein401 [YALI1F27343g]

Boundary reactions, endoplasmic reticulum, leaves the system: 6-[6-(2-aminoethylphosphoryl)-alpha-mannosyl-(1-6)-2-(2-aminoethylphosphoryl)-alpha-mannosyl-(1-6)-alpha-2-(2-aminoethylphosphoryl)mannosyl-(1-4)-alpha-glucosaminyl]-O-acyl-1-phosphatidyl-1D-myo-inositol.